Bacteroides thetaiotaomicron 7330 (maitevs/proyecto_redes): Valine, leucine, and isoleucine metabolism
Organism: Bacteroides thetaiotaomicron
20 reactions and 10 genes.
The model file names no subsystems; reactions are grouped by the subsystem or pathway that their identifiers have in BiGG, VMH, KEGG or MetaCyc, so a group may be only a fragment of its pathway.

1. 3-isopropylmalate dehydrogenase (EC 1.1.1.85)
   3-Carboxy-2-hydroxy-4-methylpentanoate + NAD+ ⇌ 3-Carboxy-4-methyl-2-oxopentanoate + H+ + NADH  (cytosol)
   Genes: Bacteroides_thetaiotaomicron_7330___RAST_CDS_1179

2. 2-Oxo-4-methyl-3-carboxypentanoate decarboxylation, EC 1.1.1.85
   3-Carboxy-4-methyl-2-oxopentanoate + H+ → 4-methyl-2-oxopentanoate + CO2  (cytosol)

3. Leucine Transaminase, EC 2.6.1.42, 2.6.1.6, 2.6.1.67
   2-Oxoglutarate + L-leucine ⇌ 4-methyl-2-oxopentanoate + L-glutamate  (cytosol)
   Genes: Bacteroides_thetaiotaomicron_7330___RAST_CDS_488

4. Isoleucine Transaminase, EC 2.6.1.42
   2-Oxoglutarate + L-isoleucine ⇌ 3-methyl-2-oxopentanoate + L-glutamate  (cytosol)
   Genes: Bacteroides_thetaiotaomicron_7330___RAST_CDS_488

5. Valine Transaminase, EC 2.6.1.42, 2.6.1.6
   2-Oxoglutarate + L-valine ⇌ 3-methyl-2-oxobutanoate + L-glutamate  (cytosol)
   Genes: Bacteroides_thetaiotaomicron_7330___RAST_CDS_488

6. 3-methyl-2-oxobutanoate synthase
   3-Carboxy-3-hydroxy-4-methylpentanoate + CoA + H+ ⇌ 3-methyl-2-oxobutanoate + Acetyl-CoA + H2O  (cytosol)
   Genes: Bacteroides_thetaiotaomicron_7330___RAST_CDS_1175

7. Valine-pyruvate aminotransferase, reversible, EC 2.6.1.66
   Pyruvate + L-valine ⇌ 3-methyl-2-oxobutanoate + L-alanine  (cytosol)
   Genes: Bacteroides_thetaiotaomicron_7330___RAST_CDS_4710

8. 3-isopropylmalate dehydratase, EC 4.2.1.33
   3-Carboxy-2-hydroxy-4-methylpentanoate ⇌ 2-Isopropylmaleate + H2O  (cytosol)
   Genes: Bacteroides_thetaiotaomicron_7330___RAST_CDS_1177 or Bacteroides_thetaiotaomicron_7330___RAST_CDS_1176 or (Bacteroides_thetaiotaomicron_7330___RAST_CDS_1177 and Bacteroides_thetaiotaomicron_7330___RAST_CDS_1176)

9. 2-isopropylmalate hydratase, EC 4.2.1.33
   2-Isopropylmaleate + H2O ⇌ 3-Carboxy-3-hydroxy-4-methylpentanoate  (cytosol)
   Genes: Bacteroides_thetaiotaomicron_7330___RAST_CDS_1177 or Bacteroides_thetaiotaomicron_7330___RAST_CDS_1176 or (Bacteroides_thetaiotaomicron_7330___RAST_CDS_1176 and Bacteroides_thetaiotaomicron_7330___RAST_CDS_1177)

10. (R)-2,3-Dihydroxy-3-methylpentanoate:NADP+ oxidoreductase
   (R)-2,3-Dihydroxy-3-methylpentanoate + NADP+ ⇌ (R)-3-Hydroxy-3-methyl-2-oxopentanoate + H+ + NADPH  (cytosol)
   Genes: Bacteroides_thetaiotaomicron_7330___RAST_CDS_989

11. (S)-2-Aceto-2-hydroxybutanoate isomerase
   (S)-2-Aceto-2-hydroxybutanoate ⇌ (R)-3-Hydroxy-3-methyl-2-oxopentanoate  (cytosol)
   Genes: Bacteroides_thetaiotaomicron_7330___RAST_CDS_989

12. Ketol-acid reductoisomerase (2,3-dihydroxy-3-methylbutanoate), EC 1.1.1.383, 1.1.1.86
   (R)-2,3-Dihydroxy-3-methylbutanoate + NADP+ ⇌ (S)-2-Acetolactate + H+ + NADPH  (cytosol)
   Genes: Bacteroides_thetaiotaomicron_7330___RAST_CDS_989

13. (S)-2-Acetolactate isomerase
   (S)-2-Acetolactate ⇌ 2-Oxo-3-hydroxyisovalerate  (cytosol)
   Genes: Bacteroides_thetaiotaomicron_7330___RAST_CDS_989

14. Ketol-acid reductoisomerase (2,3-dihydroxy-3-methylbutanoate)
   (R)-2,3-Dihydroxy-3-methylbutanoate + NADP+ ⇌ 2-Oxo-3-hydroxyisovalerate + H+ + NADPH  (cytosol)
   Genes: Bacteroides_thetaiotaomicron_7330___RAST_CDS_989

15. Dihydroxy-acid dehydratase (2,3-dihydroxy-3-methylbutanoate), EC 4.2.1.9
   (R)-2,3-Dihydroxy-3-methylbutanoate → 3-methyl-2-oxobutanoate + H2O  (cytosol)
   Genes: Bacteroides_thetaiotaomicron_7330___RAST_CDS_985

16. Dihydroxy-acid dehydratase (2,3-dihydroxy-3-methylpentanoate), EC 4.2.1.9
   (R)-2,3-Dihydroxy-3-methylpentanoate → 3-methyl-2-oxopentanoate + H2O  (cytosol)
   Genes: Bacteroides_thetaiotaomicron_7330___RAST_CDS_985

17. L-Threonine Deaminase, EC 4.3.1.19
   L-threonine → 2-Oxobutanoate + Ammonium  (cytosol)

18. (S)-2-Aceto-2-hydroxybutanoate pyruvate-lyase (carboxylating)
   2-Oxobutanoate + Hydroxy ethyl Thiamin diphosphate ⇌ (S)-2-Aceto-2-hydroxybutanoate + Thiamine diphosphate  (cytosol)
   Genes: Bacteroides_thetaiotaomicron_7330___RAST_CDS_987 and Bacteroides_thetaiotaomicron_7330___RAST_CDS_986

19. Valine oxidation by gut bacteria
   4 H2O + 5 L-valine → CO2 + H+ + 6 Isobutyrate, 2-Methylpropanoate + 5 Ammonium  (cytosol)

20. Leucine oxidation by gut bacteria
   2 H2O + 3 L-leucine → CO2 + 2 Isocaproate + Isopentanoate + 3 Ammonium  (cytosol)

Genes: Bacteroides_thetaiotaomicron_7330___RAST_CDS_1175, Bacteroides_thetaiotaomicron_7330___RAST_CDS_987, Bacteroides_thetaiotaomicron_7330___RAST_CDS_986, Bacteroides_thetaiotaomicron_7330___RAST_CDS_1179, Bacteroides_thetaiotaomicron_7330___RAST_CDS_1177, Bacteroides_thetaiotaomicron_7330___RAST_CDS_1176, Bacteroides_thetaiotaomicron_7330___RAST_CDS_989, Bacteroides_thetaiotaomicron_7330___RAST_CDS_488, Bacteroides_thetaiotaomicron_7330___RAST_CDS_985, Bacteroides_thetaiotaomicron_7330___RAST_CDS_4710